One subsystem of iCZ843_H_2 (abzuniga22/gem3), a genome-scale metabolic model of an organism or community that the file does not name: 6 reactions and 5 genes.
The model file names no subsystems; reactions are grouped by the subsystem or pathway that their identifiers have in BiGG, VMH, KEGG or MetaCyc, so a group may be only a fragment of its pathway.

reaction | equation | compartment | EC | gene rule | PMID
homoserine kinase | ATP + L-Homoserine => ADP + H+ + O-Phospho-L-homoserine | chloroplast | 2.7.1.39 | maker_Scaffold_188-snap-gene-0.55 | -
threonine synthase | H2O + O-Phospho-L-homoserine => Phosphate + L-Threonine | chloroplast | 4.2.3.1 | maker_Scaffold_2324-augustus-gene-0.18 | -
threonine aldolase | L-Threonine <=> Acetaldehyde + Glycine | chloroplast | 4.1.2.48, 4.1.2.5 | - | -
aspartate kinase | L-Aspartate + ATP => 4-Phospho-L-aspartate + ADP | chloroplast | 2.7.2.4 | maker_Scaffold_2192-snap-gene-0.25 | -
diaminopimelate decarboxylase | meso-2,6-Diaminoheptanedioate + H+ => CO2 + L-Lysine | cytoplasm | 4.1.1.20 | augustus_masked_Scaffold_522-abinit-gene-0.1 | -
dihydrodipicolinate synthase | L-Aspartate 4-semialdehyde + Pyruvate => 2,3-Dihydrodipicolinate + H+ + 2 H2O | cytoplasm | - | maker_Scaffold_672-snap-gene-0.12 | -

Subsystem: Threonine and Lysine Metabolism